One subsystem of Path2Models BMID000000140486, a genome-scale metabolic model of Legionella pneumophila (strain Lens): 27 reactions and 44 genes.
The model assigns no subsystems; reactions are grouped by the KEGG pathway of their KEGG reaction, so a group may be only a fragment of its pathway. Arrows are two-way because the pipeline did not curate directions.

reaction | equation | compartment | EC | gene rule | PMID
Succinate:CoA ligase (ADP-forming) | ADP + phosphate + succinyl-CoA(5-) ⇌ CoA + succinate(2-) + ATP | intracellular | 6.2.1.4, 6.2.1.5 | lpl0580 or lpl0581 | -
Succinate:(acceptor) oxidoreductase | H(+) + succinate(2-) + FAD ⇌ H(+) + FADH2 + fumarate(2-) | intracellular | 1.3.5.1, 1.3.99.1 | lpl0574 or lpl0575 or lpl0576 or lpl0577 | -
(S)-malate hydro-lyase (fumarate-forming) | H2O + fumarate(2-) ⇌ (S)-malate | intracellular | 4.2.1.2 | lpl2866 | -
(S)-malate:NAD+ oxidoreductase | H(+) + NADH(2-) + oxaloacetate ⇌ NAD(+) + (S)-malate | intracellular | 1.1.1.299, 1.1.1.37, 1.1.1.38 | lpl2274 | -
succinyl-CoA:malate CoA-transferase | succinyl-CoA(5-) + (S)-malate ⇌ (S)-malyl-CoA + succinate(2-) | intracellular | 2.8.3.- | lpl0580 or lpl0581 | -
(S)-3-Hydroxybutanoyl-CoA:NAD+ oxidoreductase | H(+) + NADH(2-) + acetoacetyl-CoA(4-) ⇌ (S)-3-hydroxybutanoyl-CoA(4-) + NAD(+) | intracellular | 1.1.1.157, 1.1.1.211, 1.1.1.35 | lpl1305 or lpl1429 or lpl1912 | -
(S)-3-Hydroxybutanoyl-CoA hydro-lyase | H2O + crotonoyl-CoA(4-) ⇌ (S)-3-hydroxybutanoyl-CoA(4-) | intracellular | 4.2.1.-, 4.2.1.116, 4.2.1.17, 4.2.1.55 | lpl1429 or lpl0901 | -
isocitrate hydro-lyase (cis-aconitate-forming) | H2O + cis-aconitate(3-) ⇌ isocitrate(3-) | intracellular | 4.2.1.3 | lpl1653 | -
Isocitrate:NADP+ oxidoreductase (decarboxylating) | CO(2) + 2-oxoglutarate + NADPH ⇌ NADP(+) + isocitrate(3-) | intracellular | 1.1.1.42 | lpl0849 | -
3-oxopropanoate:NADP+ oxidoreductase (CoA-malonylating) | H(+) + malonyl-CoA(5-) + NADPH ⇌ CoA + 3-oxopropanoate + NADP(+) | intracellular | 1.2.1.-, 1.2.1.18, 1.2.1.75 | lpl0128 | -
5,10-methylenetetrahydrofolate:NADP+ oxidoreductase | (6R)-5,10-methylenetetrahydrofolate + NADP(+) ⇌ (6R)-5,10-methenyltetrahydrofolate + NADPH | intracellular | 1.5.1.5 | lpl1260 | -
5,10-Methenyltetrahydrofolate 5-hydrolase (decyclizing) | H2O + (6R)-5,10-methenyltetrahydrofolate ⇌ H(+) + 10-formyltetrahydrofolate(2-) | intracellular | 3.5.4.9, 6.3.4.3 | lpl1260 | -
Formate:tetrahydrofolate ligase (ADP-forming) | ATP + formate + (6S)-5,6,7,8-tetrahydrofolate ⇌ 10-formyltetrahydrofolate(2-) + ADP + phosphate | intracellular | 3.5.4.9, 6.3.4.3 | lpl0502 or lpl1637 | -
formate:NADP+ oxidoreductase | formate + NADP(+) ⇌ CO(2) + NADPH | intracellular | 1.2.1.2, 1.2.1.43 | lpl0335 | -
2-oxoglutarate:ferredoxin oxidoreductase (decarboxylating) | 2 H(+) + CO(2) + 2 reduced ferredoxin + succinyl-CoA(5-) ⇌ CoA + 2 oxidized ferredoxin + 2-oxoglutarate | intracellular | 1.2.7.3 | lpl0976 or lpl0977 or lpl0578 or lpl0579 or lpl1524 | -
pyruvate:ferredoxin 2-oxidoreductase (CoA-acetylating) | H(+) + CO(2) + reduced ferredoxin + acetyl-CoA(4-) ⇌ CoA + oxidized ferredoxin + pyruvate | intracellular | 1.2.7.-, 1.2.7.1 | lpl1466 or lpl1467 or lpl1468 or lpl1522 or lpl1523 or lpl1524 | -
Pyruvate:carbon-dioxide ligase (ADP-forming) | pyruvate + ATP + bicarbonate ⇌ H(+) + oxaloacetate + ADP + phosphate | intracellular | 6.4.1.1 | lpl0507 or lpl2591 | -
phosphate:oxaloacetate carboxy-lyase (adding phosphate;phosphoenolpyruvate-forming) | H(+) + oxaloacetate + phosphate ⇌ CO(2) + H2O + phosphoenolpyruvate | intracellular | 4.1.1.31 | lpl1418 | -
ATP:pyruvate,water phosphotransferase | H2O + pyruvate + ATP ⇌ 2 H(+) + AMP + phosphoenolpyruvate + phosphate | intracellular | 2.7.9.2 | lpl0838 or lpl0136 | -
acetyl-CoA:oxaloacetate C-acetyltransferase [(pro-S)-carboxymethyl-forming, ADP-phosphorylating] | CoA + citrate + ATP ⇌ acetyl-CoA(4-) + oxaloacetate + ADP + phosphate | intracellular | 2.3.3.8, 4.1.3.6 | lpl1366 | -
Acetate:CoA ligase (AMP-forming) | diphosphate(3-) + AMP + acetyl-CoA(4-) ⇌ CoA + acetate + ATP | intracellular | 6.2.1.1 | lpl0126 | -
ATP:acetate phosphotransferase | acetyl phosphate(2-) + ADP ⇌ acetate + ATP | intracellular | 2.7.2.1, 2.7.2.15 | lpl2188 | -
Acetyl-CoA:acetyl-CoA C-acetyltransferase | CoA + acetoacetyl-CoA(4-) ⇌ 2 acetyl-CoA(4-) | intracellular | 2.3.1.16, 2.3.1.9 | lpl1428 or lpl1789 | -
acetyl-CoA:phosphate acetyltransferase | CoA + acetyl phosphate(2-) ⇌ acetyl-CoA(4-) + phosphate | intracellular | 2.3.1.8 | lpl2187 | -
Acetyl-CoA:carbon-dioxide ligase (ADP-forming) | H(+) + malonyl-CoA(5-) + ADP + phosphate ⇌ acetyl-CoA(4-) + ATP + bicarbonate | intracellular | 6.4.1.2 | lpl0504 or lpl0505 or lpl0824 or lpl1294 | -
citrate hydro-lyase (cis-aconitate-forming) | H2O + cis-aconitate(3-) ⇌ citrate | intracellular | 4.2.1.3, 4.2.1.4 | lpl1653 | -
3-Hydroxypropionyl-CoA hydro-lyase | H2O + acryloyl-CoA(4-) ⇌ 3-hydroxypropanoyl-CoA(4-) | intracellular | 4.2.1.116, 4.2.1.17 | lpl1429 | -

Subsystem: Carbon fixation pathways in prokaryotes